One subsystem of SRR9275158.asm1 (Gibbons-Lab/2021_microbiome_course_data), a genome-scale metabolic model of an organism or community that the file does not name: 3 reactions and 2 genes.
The model file names no subsystems; reactions are grouped by the subsystem or pathway that their identifiers have in BiGG, VMH, KEGG or MetaCyc, so a group may be only a fragment of its pathway.

1. 4 amino 5 hydroxymethyl 2 methylpyrimidine synthetase
   5-amino-1-(5-phospho-D-ribosyl)imidazole + 2 H+ → 4-Amino-5-hydroxymethyl-2-methylpyrimidine + Glycolaldehyde + Phosphate  (cytosol)
   Genes: k141_127_9

2. Thiazole synthesis from xylulose
   L-Cysteine + 1-deoxy-D-xylulose + Oxidized ferredoxin + L-Tyrosine → 4-Hydroxy-benzyl alcohol + 4-Methyl-5-(2-hydroxyethyl)-thiazole + CO2 + Reduced ferredoxin + H2O + 2 H+ + Ammonium + Pyruvate  (cytosol)
   Genes: k141_127_10

3. Thiaminase, EC 3.5.99.2
   H2O + Thiamin → 4-Amino-5-hydroxymethyl-2-methylpyrimidine + 4-Methyl-5-(2-hydroxyethyl)-thiazole + H+  (cytosol)

Genes: k141_127_9, k141_127_10

Subsystem: Thiamine metabolism